Bifidobacterium_6 (cgj-tang/MAMBO_MCMC_run): Streptomycin biosynthesis
Organism: an organism or community that the file does not name
5 reactions and 3 genes.
The model file names no subsystems; reactions are grouped by the subsystem or pathway that their identifiers have in BiGG, VMH, KEGG or MetaCyc, so a group may be only a fragment of its pathway.

1. 1D-myo-Inositol 3-phosphate phosphahydrolase (rxn00883_c0), EC 3.1.3.25
   H2O + Inositol 3-phosphate → Phosphate + H+ + L-Inositol  (cytosol_0)
   Genes: kb|g.26958.CDS.1419

2. dTTP:alpha-D-glucose-1-phosphate thymidylyltransferase (rxn01675_c0), EC 2.7.7.24
   Glucose-1-phosphate + TTP → PPi + dTDPglucose  (cytosol_0)
   Genes: unknown gene

3. dTDPglucose 4,6-hydro-lyase (rxn01997_c0), EC 4.2.1.46
   dTDPglucose → H2O + dTDP-4-oxo-6-deoxy-D-glucose  (cytosol_0)
   Genes: (kb|g.26958.CDS.1173) or (kb|g.26958.CDS.828)

4. dTDP-4-dehydro-6-deoxy-D-glucose 3,5-epimerase (rxn02000_c0), EC 5.1.3.13
   dTDP-4-oxo-6-deoxy-D-glucose → dTDP-4-oxo-L-rhamnose  (cytosol_0)
   Genes: unknown gene

5. dTDP-6-deoxy-L-mannose:NADP+ 4-oxidoreductase (rxn02003_c0), EC 1.1.1.133
   NADPH + H+ + dTDP-4-oxo-L-rhamnose → NADP + dTDP-rhamnose  (cytosol_0)
   Genes: unknown gene

Genes: kb|g.26958.CDS.1419, kb|g.26958.CDS.1173, kb|g.26958.CDS.828